# Microbial metabolism in diverse environments - Cobetia sp. 4B (part 2 of 2)
KEGG pathway cobb01120
Organism: Cobetia sp. 4B (Prokaryotes > Bacteria > other Gammaproteobacteria > Cobetia)
Derived from the reference map by orthology, which does not show that the pathway is active here.

[Further reactions]
- 4-Aminobutanoate <=> Succinate semialdehyde. 4-Aminobutanoate + 2-Oxoglutarate <=> Succinate semialdehyde + L-Glutamate (R01648, EC 2.6.1.19). Catalysed by 4-aminobutyrate aminotransferase / (S)-3-amino-2-methylpropionate transaminase / 5-aminovalerate transaminase: gabT.
- L-Glutamate <=> L-Glutamyl-tRNA(Glu). tRNA(Glu) + L-Glutamate + ATP <=> L-Glutamyl-tRNA(Glu) + Diphosphate + AMP (R05578, EC 6.1.1.17). Catalysed by glutamyl-tRNA synthetase: H2O77_02495.
- L-Glutamyl-tRNA(Glu) <=> (S)-4-Amino-5-oxopentanoate. L-Glutamyl-tRNA(Glu) + NADPH + H+ <=> (S)-4-Amino-5-oxopentanoate + tRNA(Glu) + NADP+ (R04109, EC 1.2.1.70). Catalysed by glutamyl-tRNA reductase: H2O77_03250.
- (S)-4-Amino-5-oxopentanoate <=> 5-Aminolevulinate. 5-Aminolevulinate <=> (S)-4-Amino-5-oxopentanoate (R02272, EC 5.4.3.8). Catalysed by glutamate-1-semialdehyde 2,1-aminomutase: hemL (H2O77_17670).
- 5-Aminolevulinate <=> Porphobilinogen. 2 5-Aminolevulinate <=> Porphobilinogen + 2 H2O (R00036, EC 4.2.1.24). Catalysed by porphobilinogen synthase: hemB (H2O77_15845).
- Porphobilinogen <=> Hydroxymethylbilane. 4 Porphobilinogen + H2O <=> Hydroxymethylbilane + 4 Ammonia (R00084, EC 2.5.1.61). Catalysed by hydroxymethylbilane synthase: hemC (H2O77_00565).
- Hydroxymethylbilane <=> Uroporphyrinogen III. Hydroxymethylbilane <=> Uroporphyrinogen III + H2O (R03165, EC 4.2.1.75). Catalysed by uroporphyrinogen-III synthase: H2O77_00570.
- Uroporphyrinogen III <=> Precorrin 2. 2 S-Adenosyl-L-methionine + Uroporphyrinogen III <=> 2 S-Adenosyl-L-homocysteine + Precorrin 2 (R03194, EC 2.1.1.107). Catalysed by uroporphyrin-III C-methyltransferase / precorrin-2 dehydrogenase / sirohydrochlorin ferrochelatase: cobA (H2O77_03915); uroporphyrin-III C-methyltransferase: cobA (H2O77_15320); uroporphyrin-III C-methyltransferase: H2O77_00575.
- Precorrin 2 <=> Sirohydrochlorin. Precorrin 2 + NAD+ <=> Sirohydrochlorin + NADH + H+ (R03947, EC 1.3.1.76). Catalysed by uroporphyrin-III C-methyltransferase / precorrin-2 dehydrogenase / sirohydrochlorin ferrochelatase: cobA.
- Isocitrate <=> Glyoxylate. Isocitrate <=> Succinate + Glyoxylate (R00479, EC 4.1.3.1). Catalysed by isocitrate/methylisocitrate lyase: aceA.
- 3-Phospho-D-glycerate <=> 3-Phosphonooxypyruvate. 3-Phospho-D-glycerate + NAD+ <=> 3-Phosphonooxypyruvate + NADH + H+ (R01513, EC 1.1.1.95). Catalysed by D-3-phosphoglycerate dehydrogenase / 2-oxoglutarate reductase: serA (H2O77_00230), H2O77_11260.
- Glycerone phosphate <=> Methylglyoxal. Glycerone phosphate <=> Methylglyoxal + Orthophosphate (R01016, EC 4.2.3.3). Catalysed by methylglyoxal synthase: H2O77_04215.
- D-Fructose 6-phosphate <=> D-Fructose 1,6-bisphosphate. Diphosphate + D-Fructose 6-phosphate <=> Orthophosphate + D-Fructose 1,6-bisphosphate (R00764, EC 2.7.1.90). Catalysed by ATP-dependent phosphofructokinase / diphosphate-dependent phosphofructokinase: H2O77_04080.
- D-Ribose 5-phosphate <=> 5-Phospho-alpha-D-ribose 1-diphosphate. ATP + D-Ribose 5-phosphate <=> AMP + 5-Phospho-alpha-D-ribose 1-diphosphate (R01049, EC 2.7.6.1). Catalysed by ribose-phosphate pyrophosphokinase: H2O77_03225.
- Glutaconyl-1-CoA <=> Crotonoyl-CoA. Glutaconyl-1-CoA <=> Crotonoyl-CoA + CO2 (R03028, EC 1.3.8.6, 7.2.4.5). Catalysed by carboxybiotin decarboxylase: H2O77_15620.
- L-Serine <=> O-Acetyl-L-serine. L-Serine + Acetyl-CoA <=> O-Acetyl-L-serine + CoA (R00586, EC 2.3.1.30). Catalysed by serine O-acetyltransferase: cysE (H2O77_14850).
- Hydrogen sulfide + O-Acetyl-L-serine <=> Acetate + L-Cysteine. O-Acetyl-L-serine + Hydrogen sulfide <=> L-Cysteine + Acetate (R00897, EC 2.5.1.47). Catalysed by cysteine synthase: cysK (H2O77_02685).
- L-Serine <=> 5,10-Methylenetetrahydromethanopterin. L-Serine + 5,6,7,8-Tetrahydromethanopterin <=> 5,10-Methylenetetrahydromethanopterin + Glycine + H2O (R09099, EC 2.1.2.1). Catalysed by glycine hydroxymethyltransferase: H2O77_02220, H2O77_13315.
- 2-Phospho-D-glycerate <=> 3-Phospho-D-glycerate (R01518, EC 5.4.2.12). Catalysed by 2,3-bisphosphoglycerate-independent phosphoglycerate mutase: H2O77_00170.
- 6-Phospho-D-gluconate <=> 6-Phospho-2-dehydro-D-gluconate. 6-Phospho-D-gluconate + NAD+ <=> 6-Phospho-2-dehydro-D-gluconate + NADH + H+ (R02032, EC 1.1.1.43). Catalysed by phosphogluconate 2-dehydrogenase: H2O77_10685.
- 6-Phospho-D-gluconate <=> 6-Phospho-2-dehydro-D-gluconate. 6-Phospho-D-gluconate + NADP+ <=> 6-Phospho-2-dehydro-D-gluconate + NADPH + H+ (R02034, EC 1.1.1.43). Catalysed by phosphogluconate 2-dehydrogenase: H2O77_10685.
- alpha-D-Glucose 6-phosphate <=> beta-D-Fructose 6-phosphate (R02740, EC 5.3.1.9). Catalysed by glucose-6-phosphate isomerase: pgi.
- Homogentisate <=> 4-Maleylacetoacetate. Homogentisate + Oxygen <=> 4-Maleylacetoacetate (R02519, EC 1.13.11.5). Catalysed by homogentisate 1,2-dioxygenase: H2O77_10075.
- 4-Maleylacetoacetate <=> 4-Fumarylacetoacetate (R03181, EC 5.2.1.2). Catalysed by maleylacetoacetate isomerase: maiA (H2O77_10065).
- 4-Hydroxybenzoate <=> Phenol. 4-Hydroxybenzoate <=> Phenol + CO2 (R01238, EC 4.1.1.61). Catalysed by flavin prenyltransferase: H2O77_04090.
- Formate <=> CO2. Formate + NAD+ <=> H+ + CO2 + NADH (R00519, EC 1.17.1.9). Catalysed by formate dehydrogenase major subunit: H2O77_02155, H2O77_08540; formate dehydrogenase iron-sulfur subunit: H2O77_08535; formate dehydrogenase subunit gamma: H2O77_08530; formate dehydrogenase beta subunit: H2O77_02150.
- Formaldehyde <=> Formate. Formaldehyde + NAD+ + H2O <=> Formate + NADH + H+ (R00604, EC 1.2.1.46). Catalysed by glutathione-independent formaldehyde dehydrogenase: fdhA (H2O77_12555).
- S-(Hydroxymethyl)glutathione <=> S-Formylglutathione. S-(Hydroxymethyl)glutathione + NAD+ <=> S-Formylglutathione + NADH + H+ (R06983, EC 1.1.1.284). Catalysed by S-(hydroxymethyl)glutathione dehydrogenase / alcohol dehydrogenase: H2O77_02085.
- S-Formylglutathione <=> Formate. S-Formylglutathione + H2O <=> Formate + Glutathione (R00527, EC 3.1.2.12). Catalysed by S-formylglutathione hydrolase: fghA (H2O77_02090).
- 4-Hydroxybenzaldehyde <=> 4-Hydroxybenzoate. 4-Hydroxybenzaldehyde + NADP+ + H2O <=> 4-Hydroxybenzoate + NADPH + H+ (R01294, EC 1.2.1.96). Catalysed by 4-hydroxybenzaldehyde dehydrogenase (NADP+): H2O77_08070.
- D-Gluconic acid <=> 6-Phospho-D-gluconate. ATP + D-Gluconic acid <=> ADP + 6-Phospho-D-gluconate (R01737, EC 2.7.1.12). Catalysed by gluconokinase: H2O77_14475.
- 2-Keto-D-gluconic acid <=> 6-Phospho-2-dehydro-D-gluconate. ATP + 2-Keto-D-gluconic acid <=> ADP + 6-Phospho-2-dehydro-D-gluconate (R02658, EC 2.7.1.13). Catalysed by dehydrogluconokinase: H2O77_10680.
- D-Gluconic acid <=> 2-Keto-D-gluconic acid. D-Gluconic acid + FAD <=> 2-Keto-D-gluconic acid + FADH2 (R01741, EC 1.1.99.3). Catalysed by gluconate 2-dehydrogenase alpha chain: H2O77_11555; gluconate 2-dehydrogenase gamma chain: H2O77_11545.
- L-Aspartate 4-semialdehyde <=> (2S,4S)-4-Hydroxy-2,3,4,5-tetrahydrodipicolinate. L-Aspartate 4-semialdehyde + Pyruvate <=> (2S,4S)-4-Hydroxy-2,3,4,5-tetrahydrodipicolinate + H2O (R10147, EC 4.3.3.7). Catalysed by 4-hydroxy-tetrahydrodipicolinate synthase: H2O77_15190.
- Ectoine <=> 5-Hydroxyectoine. Ectoine + 2-Oxoglutarate + Oxygen <=> 5-Hydroxyectoine + Succinate + CO2 (R08050, EC 1.14.11.55). Catalysed by ectoine hydroxylase: thpD (H2O77_01055).
- 5-Hydroxyectoine <=> (2S,3S)-2-Acetamido-3-hydroxy-4-aminobutyrate. 5-Hydroxyectoine + H2O <=> (2S,3S)-2-Acetamido-3-hydroxy-4-aminobutyrate (R13638, EC 3.5.4.44). Catalysed by ectoine hydrolase: doeA.
- (2S,3S)-2-Acetamido-3-hydroxy-4-aminobutyrate <=> 4-Amino-L-allothreonine. (2S,3S)-2-Acetamido-3-hydroxy-4-aminobutyrate + H2O <=> 4-Amino-L-allothreonine + Acetate (R13639, EC 3.5.1.125). Catalysed by N2-acetyl-L-2,4-diaminobutanoate deacetylase: doeB.
- 3-Hydroxypimeloyl-CoA <=> 3-Oxopimeloyl-CoA. 3-Hydroxypimeloyl-CoA + NAD+ <=> 3-Oxopimeloyl-CoA + NADH + H+ (R05305, EC 1.1.1.35). Catalysed by 3-hydroxyacyl-CoA dehydrogenase / enoyl-CoA hydratase / 3-hydroxybutyryl-CoA epimerase / enoyl-CoA isomerase: fadB.
- 3-Oxopimeloyl-CoA <=> Glutaryl-CoA. 3-Oxopimeloyl-CoA + CoA <=> Glutaryl-CoA + Acetyl-CoA (R05586, EC 2.3.1.16). Catalysed by acetyl-CoA acyltransferase: fadA.
- Xanthine <=> Urate. Xanthine + NAD+ + H2O <=> Urate + NADH + H+ (R02103, EC 1.17.1.4). Catalysed by xanthine dehydrogenase small subunit: H2O77_08410; xanthine dehydrogenase large subunit: xdhB (H2O77_08405).
- 5-Hydroxyisourate <=> 5-Hydroxy-2-oxo-4-ureido-2,5-dihydro-1H-imidazole-5-carboxylate. 5-Hydroxyisourate + H2O <=> 5-Hydroxy-2-oxo-4-ureido-2,5-dihydro-1H-imidazole-5-carboxylate (R06601, EC 3.5.2.17). Catalysed by 5-hydroxyisourate hydrolase: uraH (H2O77_08290).
- (S)-Allantoin <=> Allantoate. (S)-Allantoin + H2O <=> Allantoate (R02425, EC 3.5.2.5). Catalysed by allantoinase: puuE (H2O77_08460).
- Urea <=> HCO3- + Ammonia. Urea + 2 H2O <=> HCO3- + 2 Ammonia (R13420, EC 3.5.1.5). Catalysed by urease subunit alpha: ureC (H2O77_11415); urease subunit beta: H2O77_11420; urease subunit gamma: ureA (H2O77_11425).
- Ammonia <=> L-Glutamine. ATP + L-Glutamate + Ammonia <=> ADP + Orthophosphate + L-Glutamine (R00253, EC 6.3.1.2). Catalysed by glutamine synthetase: H2O77_03305, H2O77_03320, glnA (H2O77_17285).
- Allantoate <=> (S)-Ureidoglycine. Allantoate + H2O <=> (S)-Ureidoglycine + Ammonia + CO2 (R02423, EC 3.5.3.9). Catalysed by allantoate deiminase: H2O77_08280.
- Acrylic acid <=> Acrylamide. Acrylic acid + Ammonia <=> Acrylamide + H2O (R05551, EC 3.5.1.4). Catalysed by amidase: H2O77_08455.
- 3'-Phosphoadenylyl sulfate <=> Adenylyl sulfate. 3'-Phosphoadenylyl sulfate + H2O <=> Adenylyl sulfate + Orthophosphate (R00508, EC 3.1.3.7). Catalysed by 3'(2'), 5'-bisphosphate nucleotidase: cysQ (H2O77_11010), cysQ (H2O77_12505).
- O-Succinyl-L-homoserine + Hydrogen sulfide <=> L-Homocysteine + Succinate (R01288, EC 2.5.1.-). Catalysed by O-succinylhomoserine sulfhydrylase: H2O77_05115.
- Hydrogen sulfide <=> Polysulfide. n Hydrogen sulfide + n Quinone <=> Polysulfide + n Hydroquinone (R10152, EC 1.8.5.4). Catalysed by sulfide:quinone oxidoreductase: H2O77_09835.
- Thiosulfate <=> Sulfite. Thiosulfate + Cyanide ion <=> Sulfite + Thiocyanate (R01931, EC 2.8.1.1). Catalysed by thiosulfate/3-mercaptopyruvate sulfurtransferase: H2O77_04510, H2O77_05540; thiosulfate sulfurtransferase: glpE (H2O77_15430).
- D-Glucose 1-phosphate <=> UDP-glucose. UTP + D-Glucose 1-phosphate <=> Diphosphate + UDP-glucose (R00289, EC 2.7.7.9). Catalysed by UTP--glucose-1-phosphate uridylyltransferase: galU (H2O77_08865).
- UDP-glucose <=> UDP-glucuronate. UDP-glucose + H2O + 2 NAD+ <=> UDP-glucuronate + 2 NADH + 2 H+ (R00286, EC 1.1.1.22). Catalysed by UDPglucose 6-dehydrogenase: H2O77_08870, H2O77_11095, H2O77_11835, H2O77_12495.
- O-Phospho-L-serine <=> L-Serine. O-Phospho-L-serine + H2O <=> L-Serine + Orthophosphate (R00582, EC 3.1.3.3). Catalysed by phosphoserine phosphatase: serB (H2O77_05505).
- Ethanol <=> Acetaldehyde. Ethanol + NADP+ <=> Acetaldehyde + NADPH + H+ (R00746, EC 1.1.1.2). Catalysed by alcohol dehydrogenase (NADP+): H2O77_10220.
- Ethanol <=> Acetaldehyde. Ethanol + NAD+ <=> Acetaldehyde + NADH + H+ (R00754, EC 1.1.1.1). Catalysed by S-(hydroxymethyl)glutathione dehydrogenase / alcohol dehydrogenase: H2O77_02085; alcohol dehydrogenase, propanol-preferring: adhP (H2O77_02415).
- D-Fructose 1-phosphate <=> Glycerone phosphate. D-Fructose 1-phosphate <=> Glycerone phosphate + D-Glyceraldehyde (R02568, EC 4.1.2.13). Catalysed by fructose-bisphosphate aldolase, class II: H2O77_17235.
- beta-D-Glucose <=> beta-D-Glucose 6-phosphate. ATP + beta-D-Glucose <=> ADP + beta-D-Glucose 6-phosphate (R01600, EC 2.7.1.2). Catalysed by glucokinase: glk (H2O77_13570).
- alpha-D-Glucose <=> alpha-D-Glucose 6-phosphate. ATP + alpha-D-Glucose <=> ADP + alpha-D-Glucose 6-phosphate (R01786, EC 2.7.1.2). Catalysed by glucokinase: glk.
- D-Glucose 1-phosphate <=> alpha-D-Glucose 6-phosphate (R00959, EC 5.4.2.2). Catalysed by phosphomannomutase / phosphoglucomutase: H2O77_16125.
- Butanoyl-CoA <=> Crotonoyl-CoA. Butanoyl-CoA + NAD+ <=> Crotonoyl-CoA + NADH + H+ (R01171, EC 1.3.1.44). Catalysed by enoyl-[acyl-carrier protein] reductase / trans-2-enoyl-CoA reductase (NAD+): H2O77_14735.
- myo-Inositol <=> 2,4,6/3,5-Pentahydroxycyclohexanone. myo-Inositol + NAD+ <=> 2,4,6/3,5-Pentahydroxycyclohexanone + NADH + H+ (R01183, EC 1.1.1.18). Catalysed by myo-inositol 2-dehydrogenase / D-chiro-inositol 1-dehydrogenase: iolG (H2O77_07020).
- 2,4,6/3,5-Pentahydroxycyclohexanone <=> 3D-3,5/4-Trihydroxycyclohexane-1,2-dione. 2,4,6/3,5-Pentahydroxycyclohexanone <=> 3D-3,5/4-Trihydroxycyclohexane-1,2-dione + H2O (R02782, EC 4.2.1.44). Catalysed by inosose dehydratase: H2O77_06955, iolE (H2O77_06985).
- 3D-3,5/4-Trihydroxycyclohexane-1,2-dione <=> 5-Deoxy-D-glucuronate. 3D-3,5/4-Trihydroxycyclohexane-1,2-dione + H2O <=> 5-Deoxy-D-glucuronate (R08603, EC 3.7.1.22). Catalysed by 3D-(3,5/4)-trihydroxycyclohexane-1,2-dione acylhydrolase (decyclizing): iolD (H2O77_06945), iolD (H2O77_06990).
- 5-Deoxy-D-glucuronate <=> 2-Deoxy-5-keto-D-gluconic acid (R08503, EC 5.3.1.30). Catalysed by 5-deoxy-glucuronate isomerase: iolB (H2O77_07025).
- 2-Deoxy-5-keto-D-gluconic acid <=> 2-Deoxy-5-keto-D-gluconic acid 6-phosphate. 2-Deoxy-5-keto-D-gluconic acid + ATP <=> 2-Deoxy-5-keto-D-gluconic acid 6-phosphate + ADP (R05661, EC 2.7.1.92). Catalysed by 5-dehydro-2-deoxygluconokinase: iolC (H2O77_06995).
- Cholesterol <=> Cholest-4-en-3-one. Cholesterol + Oxygen <=> Cholest-4-en-3-one + Hydrogen peroxide (R01459, EC 1.1.3.6). Catalysed by cholesterol oxidase: H2O77_09655.
- Pyridoxamine <=> Pyridoxal. Pyridoxamine + H2O + Oxygen <=> Pyridoxal + Ammonia + Hydrogen peroxide (R01710, EC 1.4.3.5). Catalysed by pyridoxamine 5'-phosphate oxidase: pdxH (H2O77_08625).
- Pyridoxine <=> Pyridoxal. Pyridoxine + Oxygen <=> Pyridoxal + Hydrogen peroxide (R01711, EC 1.4.3.5). Catalysed by pyridoxamine 5'-phosphate oxidase: pdxH.
- L-Homoserine <=> O-Phospho-L-homoserine. ATP + L-Homoserine <=> ADP + O-Phospho-L-homoserine (R01771, EC 2.7.1.39). Catalysed by homoserine kinase type II: H2O77_01070.
- O-Phospho-L-homoserine <=> L-Threonine. O-Phospho-L-homoserine + H2O <=> L-Threonine + Orthophosphate (R01466, EC 4.2.3.1). Catalysed by threonine synthase: H2O77_16280.
- L-Threonine <=> Glycine. L-Threonine <=> Glycine + Acetaldehyde (R00751, EC 4.1.2.48). Catalysed by threonine aldolase: H2O77_01515.
- L-Homoserine <=> L-Aspartate 4-semialdehyde. L-Homoserine + NAD+ <=> L-Aspartate 4-semialdehyde + NADH + H+ (R01773, EC 1.1.1.3). Catalysed by homoserine dehydrogenase: H2O77_16285.
- L-Homoserine <=> L-Aspartate 4-semialdehyde. L-Homoserine + NADP+ <=> L-Aspartate 4-semialdehyde + NADPH + H+ (R01775, EC 1.1.1.3). Catalysed by homoserine dehydrogenase: H2O77_16285.
- L-Homoserine <=> O-Succinyl-L-homoserine. Succinyl-CoA + L-Homoserine <=> CoA + O-Succinyl-L-homoserine (R01777, EC 2.3.1.46). Catalysed by homoserine O-acetyltransferase/O-succinyltransferase: H2O77_00855.
- (S)-Lactaldehyde <=> (S)-Lactate. (S)-Lactaldehyde + NAD+ + H2O <=> (S)-Lactate + NADH + H+ (R01446, EC 1.2.1.22). Catalysed by lactaldehyde dehydrogenase / glycolaldehyde dehydrogenase: aldA.
- L-Rhamnofuranose <=> L-Rhamnono-1,4-lactone. L-Rhamnofuranose + NAD+ <=> L-Rhamnono-1,4-lactone + NADH + H+ (R03942, EC 1.1.1.173). Catalysed by L-rhamnose 1-dehydrogenase: H2O77_06785.
- L-Rhamnonate <=> 2-Dehydro-3-deoxy-L-rhamnonate. L-Rhamnonate <=> 2-Dehydro-3-deoxy-L-rhamnonate + H2O (R03774, EC 4.2.1.90). Catalysed by L-rhamnonate dehydratase: rhmD (H2O77_06770).
- Trimethylamine N-oxide <=> Dimethylamine. Trimethylamine N-oxide <=> Dimethylamine + Formaldehyde (R02512, EC 4.1.2.32). Catalysed by trimethylamine-oxide aldolase: H2O77_07425.
- N-Succinyl-LL-2,6-diaminoheptanedioate <=> LL-2,6-Diaminoheptanedioate. N-Succinyl-LL-2,6-diaminoheptanedioate + H2O <=> Succinate + LL-2,6-Diaminoheptanedioate (R02734, EC 3.5.1.18). Catalysed by succinyl-diaminopimelate desuccinylase: dapE (H2O77_16020).
- LL-2,6-Diaminoheptanedioate <=> meso-2,6-Diaminoheptanedioate (R02735, EC 5.1.1.7). Catalysed by diaminopimelate epimerase: dapF (H2O77_00545).
- meso-2,6-Diaminoheptanedioate <=> L-Lysine. meso-2,6-Diaminoheptanedioate <=> L-Lysine + CO2 (R00451, EC 4.1.1.20). Catalysed by diaminopimelate decarboxylase: lysA (H2O77_00550).
- D-Fructose <=> D-Fructose 1-phosphate. Protein N(pi)-phospho-L-histidine + D-Fructose <=> Protein histidine + D-Fructose 1-phosphate (R03232, EC 2.7.1.202). Catalysed by fructose PTS system EIIBC or EIIC component: H2O77_14520.
- 2-Carboxy-2,5-dihydro-5-oxofuran-2-acetate <=> 3-Carboxy-cis,cis-muconate (R03307, EC 5.5.1.2). Catalysed by 3-carboxy-cis,cis-muconate cycloisomerase: H2O77_10835.
- 2-Carboxy-2,5-dihydro-5-oxofuran-2-acetate <=> 2-Oxo-2,3-dihydrofuran-5-acetate. 2-Carboxy-2,5-dihydro-5-oxofuran-2-acetate <=> 2-Oxo-2,3-dihydrofuran-5-acetate + CO2 (R03470, EC 4.1.1.44). Catalysed by 4-carboxymuconolactone decarboxylase: H2O77_11730.
- 3-Hydroxy-3-(4-methylpent-3-en-1-yl)glutaryl-CoA <=> 7-Methyl-3-oxo-6-octenoyl-CoA. 3-Hydroxy-3-(4-methylpent-3-en-1-yl)glutaryl-CoA <=> 7-Methyl-3-oxo-6-octenoyl-CoA + Acetate (R08090, EC 4.1.3.4). Catalysed by hydroxymethylglutaryl-CoA lyase: H2O77_12930.
- 7-Methyl-3-oxo-6-octenoyl-CoA <=> 5-Methylhex-4-enoyl-CoA + Acetyl-CoA. 7-Methyl-3-oxo-6-octenoyl-CoA + CoA <=> 5-Methylhex-4-enoyl-CoA + Acetyl-CoA (R08091, EC 2.3.1.16). Catalysed by acetyl-CoA acyltransferase: fadA.
- (2E)-5-Methylhexa-2,4-dienoyl-CoA <=> 3-Hydroxy-5-methylhex-4-enoyl-CoA. (2E)-5-Methylhexa-2,4-dienoyl-CoA + H2O <=> 3-Hydroxy-5-methylhex-4-enoyl-CoA (R08093, EC 4.2.1.17). Catalysed by 3-hydroxyacyl-CoA dehydrogenase / enoyl-CoA hydratase / 3-hydroxybutyryl-CoA epimerase / enoyl-CoA isomerase: fadB.
- 3-Hydroxy-5-methylhex-4-enoyl-CoA <=> 5-Methyl-3-oxo-4-hexenoyl-CoA. 3-Hydroxy-5-methylhex-4-enoyl-CoA + NAD+ <=> 5-Methyl-3-oxo-4-hexenoyl-CoA + NADH + H+ (R08094, EC 1.1.1.35). Catalysed by 3-hydroxyacyl-CoA dehydrogenase / enoyl-CoA hydratase / 3-hydroxybutyryl-CoA epimerase / enoyl-CoA isomerase: fadB.
- 5-Methyl-3-oxo-4-hexenoyl-CoA <=> 3-Methylcrotonyl-CoA. 5-Methyl-3-oxo-4-hexenoyl-CoA + CoA <=> 3-Methylcrotonyl-CoA + Acetyl-CoA (R08095, EC 2.3.1.16). Catalysed by acetyl-CoA acyltransferase: fadA.
- 2-Aminoethylphosphonate <=> Phosphonoacetaldehyde. 2-Aminoethylphosphonate + Pyruvate <=> Phosphonoacetaldehyde + L-Alanine (R04152, EC 2.6.1.37). Catalysed by 2-aminoethylphosphonate-pyruvate transaminase: H2O77_07120.
- O-Phospho-L-serine <=> 3-Phosphonooxypyruvate. O-Phospho-L-serine + 2-Oxoglutarate <=> 3-Phosphonooxypyruvate + L-Glutamate (R04173, EC 2.6.1.52). Catalysed by phosphoserine aminotransferase: serC (H2O77_13740).
- 2,3,4,5-Tetrahydrodipicolinate <=> (2S,4S)-4-Hydroxy-2,3,4,5-tetrahydrodipicolinate. 2,3,4,5-Tetrahydrodipicolinate + NAD+ + H2O <=> (2S,4S)-4-Hydroxy-2,3,4,5-tetrahydrodipicolinate + NADH + H+ (R04198, EC 1.17.1.8). Catalysed by 4-hydroxy-tetrahydrodipicolinate reductase: dapB (H2O77_00670).
- 2,3,4,5-Tetrahydrodipicolinate <=> (2S,4S)-4-Hydroxy-2,3,4,5-tetrahydrodipicolinate. 2,3,4,5-Tetrahydrodipicolinate + NADP+ + H2O <=> (2S,4S)-4-Hydroxy-2,3,4,5-tetrahydrodipicolinate + NADPH + H+ (R04199, EC 1.17.1.8). Catalysed by 4-hydroxy-tetrahydrodipicolinate reductase: dapB.
- 2,3,4,5-Tetrahydrodipicolinate <=> N-Succinyl-2-L-amino-6-oxoheptanedioate. Succinyl-CoA + 2,3,4,5-Tetrahydrodipicolinate + H2O <=> CoA + N-Succinyl-2-L-amino-6-oxoheptanedioate (R04365, EC 2.3.1.117). Catalysed by 2,3,4,5-tetrahydropyridine-2,6-dicarboxylate N-succinyltransferase: dapD (H2O77_16015).
- N-Succinyl-LL-2,6-diaminoheptanedioate <=> N-Succinyl-2-L-amino-6-oxoheptanedioate. N-Succinyl-LL-2,6-diaminoheptanedioate + 2-Oxoglutarate <=> N-Succinyl-2-L-amino-6-oxoheptanedioate + L-Glutamate (R04475, EC 2.6.1.17). Catalysed by N-succinyldiaminopimelate aminotransferase: dapC (H2O77_16005).
- Chloroacetaldehyde <=> Chloroacetic acid. Chloroacetaldehyde + NAD+ + H2O <=> Chloroacetic acid + NADH + H+ (R05286, EC 1.2.1.3). Catalysed by aldehyde dehydrogenase (NAD+): H2O77_07070, H2O77_10600.
- Chloroacetic acid <=> Glycolate. Chloroacetic acid + H2O <=> Glycolate + Hydrochloric acid (R05287, EC 3.8.1.2). Catalysed by 2-haloacid dehalogenase: H2O77_05760, H2O77_11630.
- trans-3-Chloro-2-propene-1-ol <=> trans-3-Chloroallyl aldehyde. trans-3-Chloro-2-propene-1-ol + NAD+ <=> trans-3-Chloroallyl aldehyde + NADH + H+ (R05233, EC 1.1.1.1). Catalysed by S-(hydroxymethyl)glutathione dehydrogenase / alcohol dehydrogenase: H2O77_02085; alcohol dehydrogenase, propanol-preferring: adhP.
- trans-3-Chloroallyl aldehyde <=> trans-3-Chloroacrylic acid. trans-3-Chloroallyl aldehyde + H2O <=> trans-3-Chloroacrylic acid + 2 H+ (R05237, EC 1.2.1.3). Catalysed by aldehyde dehydrogenase (NAD+): H2O77_07070, H2O77_10600.
- cis-3-Chloro-2-propene-1-ol <=> cis-3-Chloroallyl aldehyde. cis-3-Chloro-2-propene-1-ol + NAD+ <=> cis-3-Chloroallyl aldehyde + NADH + H+ (R05234, EC 1.1.1.1). Catalysed by S-(hydroxymethyl)glutathione dehydrogenase / alcohol dehydrogenase: H2O77_02085; alcohol dehydrogenase, propanol-preferring: adhP.
- cis-3-Chloroallyl aldehyde <=> cis-3-Chloroacrylic acid. cis-3-Chloroallyl aldehyde + H2O <=> cis-3-Chloroacrylic acid + 2 H+ (R05238, EC 1.2.1.3). Catalysed by aldehyde dehydrogenase (NAD+): H2O77_07070, H2O77_10600.
- Benzoylacetyl-CoA <=> Benzoyl-CoA. Benzoylacetyl-CoA + CoA <=> Benzoyl-CoA + Acetyl-CoA (R05506, EC 2.3.1.16). Catalysed by acetyl-CoA acyltransferase: fadA.
- Urea-1-carboxylate <=> CO2. Urea-1-carboxylate + H2O <=> 2 CO2 + 2 Ammonia (R00005, EC 3.5.1.54). Catalysed by allophanate hydrolase: atzF (H2O77_07300).
- D-Mannonate <=> 2-Dehydro-3-deoxy-D-gluconate. D-Mannonate <=> 2-Dehydro-3-deoxy-D-gluconate + H2O (R05606, EC 4.2.1.8). Catalysed by mannonate dehydratase: uxuA (H2O77_10715).
- Trimethylamine N-oxide <=> Trimethylamine. Trimethylamine + NADPH + H+ + Oxygen <=> Trimethylamine N-oxide + NADP+ + H2O (R05623, EC 1.14.13.148). Catalysed by trimethylamine monooxygenase: H2O77_07380.
- 1-Hydroxymethylnaphthalene <=> 1-Naphthaldehyde. 1-Hydroxymethylnaphthalene + NAD+ <=> 1-Naphthaldehyde + NADH + H+ (R06917, EC 1.1.1.1). Catalysed by S-(hydroxymethyl)glutathione dehydrogenase / alcohol dehydrogenase: H2O77_02085; alcohol dehydrogenase, propanol-preferring: adhP.
- (2-Naphthyl)methanol <=> 2-Naphthaldehyde. (2-Naphthyl)methanol + NAD+ <=> 2-Naphthaldehyde + NADH + H+ (R06927, EC 1.1.1.1). Catalysed by S-(hydroxymethyl)glutathione dehydrogenase / alcohol dehydrogenase: H2O77_02085; alcohol dehydrogenase, propanol-preferring: adhP.
- 2-Phenylacetamide <=> Phenylacetic acid. 2-Phenylacetamide + H2O <=> Phenylacetic acid + Ammonia (R02540, EC 3.5.1.4). Catalysed by amidase: H2O77_08455.
- Benzamide <=> Benzoate. Benzamide + H2O <=> Benzoate + Ammonia (R05590, EC 3.5.1.4). Catalysed by amidase: H2O77_08455.
- Trinitrotoluene <=> 4-Hydroxylamino-2,6-dinitrotoluene. Trinitrotoluene + 2 NADPH + 2 H+ <=> 4-Hydroxylamino-2,6-dinitrotoluene + 2 NADP+ + H2O (R08014, EC 1.-.-.-). Catalysed by nitroreductase / dihydropteridine reductase: H2O77_08390; N-ethylmaleimide reductase: H2O77_00920.
- Trinitrotoluene <=> 4-Hydroxylamino-2,6-dinitrotoluene. Trinitrotoluene + 2 NADH + 2 H+ <=> 4-Hydroxylamino-2,6-dinitrotoluene + 2 NAD+ + H2O (R08017, EC 1.-.-.-). Catalysed by nitroreductase / dihydropteridine reductase: H2O77_08390; N-ethylmaleimide reductase: H2O77_00920.
- Trinitrotoluene <=> 2-Hydroxylamino-4,6-dinitrotoluene. Trinitrotoluene + 2 NADH + 2 H+ <=> 2-Hydroxylamino-4,6-dinitrotoluene + 2 NAD+ + H2O (R08042, EC 1.-.-.-). Catalysed by nitroreductase / dihydropteridine reductase: H2O77_08390; N-ethylmaleimide reductase: H2O77_00920.
- 1D-chiro-Inositol <=> 1-Keto-D-chiro-inositol. 1D-chiro-Inositol + NAD+ <=> 1-Keto-D-chiro-inositol + NADH + H+ (R09951, EC 1.1.1.369). Catalysed by myo-inositol 2-dehydrogenase / D-chiro-inositol 1-dehydrogenase: iolG.
- L-Rhamnose <=> L-Rhamnono-1,4-lactone. L-Rhamnose + NADP+ <=> L-Rhamnono-1,4-lactone + NADPH + H+ (R10788, EC 1.1.1.377, 1.1.1.378). Catalysed by L-rhamnose 1-dehydrogenase: H2O77_06785.
- L-Rhamnose <=> L-Rhamnono-1,4-lactone. L-Rhamnose + NAD+ <=> L-Rhamnono-1,4-lactone + NADH + H+ (R10995, EC 1.1.1.378). Catalysed by L-rhamnose 1-dehydrogenase: H2O77_06785.
- 4-Hydroxy-3-methylbenzaldehyde <=> 4-Hydroxy-3-methylbenzoate. 4-Hydroxy-3-methylbenzaldehyde + NADP+ + H2O <=> 4-Hydroxy-3-methylbenzoate + NADPH + H+ (R11195, EC 1.2.1.96). Catalysed by 4-hydroxybenzaldehyde dehydrogenase (NADP+): H2O77_08070.
- Oxamate <=> Ammonia + Oxalate. Oxamate + H2O <=> Oxalate + Ammonia (R11617, EC 3.5.1.126). Catalysed by oxamate amidohydrolase: H2O77_08340.
- 3,24-Dioxocholest-4-en-26-oyl-CoA <=> 3-Oxochol-4-en-24-oyl-CoA. 3,24-Dioxocholest-4-en-26-oyl-CoA + CoA <=> 3-Oxochol-4-en-24-oyl-CoA + Propanoyl-CoA (R13467, EC 2.3.1.16). Catalysed by acetyl-CoA acyltransferase: fadA.
- 3,22-Dioxochol-4-en-24-oyl-CoA <=> 3-Oxopregnene-20-carboxyl-CoA. 3,22-Dioxochol-4-en-24-oyl-CoA + CoA <=> 3-Oxopregnene-20-carboxyl-CoA + Acetyl-CoA (R13471, EC 2.3.1.16). Catalysed by acetyl-CoA acyltransferase: fadA.
- 3-[(3aS,4S,5R,7aS)-5-Hydroxy-7a-methyl-1-oxooctahydro-1H-inden-4-yl]-3-oxopropanoyl-CoA <=> (3aS,4S,5R,7aS)-5-Hydroxy-7a-methyl-1-oxooctahydro-1H-indene-4-carboxyl-CoA + Acetyl-CoA. 3-[(3aS,4S,5R,7aS)-5-Hydroxy-7a-methyl-1-oxooctahydro-1H-inden-4-yl]-3-oxopropanoyl-CoA + CoA <=> (3aS,4S,5R,7aS)-5-Hydroxy-7a-methyl-1-oxooctahydro-1H-indene-4-carboxyl-CoA + Acetyl-CoA (R13479, EC 2.3.1.16). Catalysed by acetyl-CoA acyltransferase: fadA.
- 9-Carboxy-6-methyl-3,7-dioxononanoyl-CoA <=> 7-Carboxy-4-methyl-5-oxoheptanoyl-CoA. 9-Carboxy-6-methyl-3,7-dioxononanoyl-CoA + CoA <=> 7-Carboxy-4-methyl-5-oxoheptanoyl-CoA + Acetyl-CoA (R13483, EC 2.3.1.16). Catalysed by acetyl-CoA acyltransferase: fadA.
- Guanidine <=> Carboxyguanidine. ATP + Guanidine + HCO3- <=> ADP + Orthophosphate + Carboxyguanidine (R13626, EC 6.3.4.26). Catalysed by urea/guanidine carboxylase: uca (H2O77_07305).
- Carboxyguanidine <=> Urea-1-carboxylate. Carboxyguanidine + H2O <=> Urea-1-carboxylate + Ammonia (R13628, EC 3.5.1.140). Catalysed by carboxyguanidine deiminase: H2O77_07315; carboxyguanidine deiminase: H2O77_07310.

[Modules complete in this genome]
- Ectoine biosynthesis, aspartate => ectoine (M00033)
- Pentose phosphate pathway (Pentose phosphate cycle) (M00004)
- Pentose phosphate pathway, oxidative phase, glucose-6P => ribulose-5P (M00006)
- Pentose phosphate pathway, non-oxidative phase, fructose-6P => ribose-5P (M00007)
- Entner-Doudoroff pathway, glucose-6P => glyceraldehyde-3P + pyruvate (M00008)
- Ectoine degradation, ectoine => aspartate (M00919)
- Dimethylsulfoniopropionate (DMSP) degradation, cleavage pathway, DMSP => acetyl-CoA (M00991)
- Methylcitrate cycle (M00982)
